# Biosynthesis of secondary metabolites - Lawsonia intracellularis N343 (part 1 of 2)
KEGG pathway lir01110
Organism: Lawsonia intracellularis N343 (Prokaryotes > Bacteria > Thermodesulfobacteriota > Lawsonia)
The steps and any description are KEGG's general ones. This genome's genes are matched to them by orthology.
Class: Pathway map

## C5 isoprenoid biosynthesis, non-mevalonate pathway (module M00096, complete in this genome)
(1) D-Glyceraldehyde 3-phosphate + Pyruvate <=> 1-Deoxy-D-xylulose 5-phosphate. Pyruvate + D-Glyceraldehyde 3-phosphate <=> 1-Deoxy-D-xylulose 5-phosphate + CO2 (R05636, EC 2.2.1.7). Catalysed by 1-deoxy-D-xylulose-5-phosphate synthase: dsx (LAW_00424).
(2) 1-Deoxy-D-xylulose 5-phosphate <=> 2-C-Methyl-D-erythritol 4-phosphate. 2-C-Methyl-D-erythritol 4-phosphate + NADP+ <=> 1-Deoxy-D-xylulose 5-phosphate + NADPH + H+ (R05688, EC 1.1.1.267). Catalysed by 1-deoxy-D-xylulose-5-phosphate reductoisomerase: dxr (LAW_00401).
(3) 2-C-Methyl-D-erythritol 4-phosphate <=> 4-(Cytidine 5'-diphospho)-2-C-methyl-D-erythritol. 2-C-Methyl-D-erythritol 4-phosphate + CTP <=> 4-(Cytidine 5'-diphospho)-2-C-methyl-D-erythritol + Diphosphate (R05633, EC 2.7.7.60). Catalysed by 2-C-methyl-D-erythritol 4-phosphate cytidylyltransferase / 2-C-methyl-D-erythritol 2,4-cyclodiphosphate synthase: LAW_00460.
(4) 4-(Cytidine 5'-diphospho)-2-C-methyl-D-erythritol <=> 2-Phospho-4-(cytidine 5'-diphospho)-2-C-methyl-D-erythritol. 4-(Cytidine 5'-diphospho)-2-C-methyl-D-erythritol + ATP <=> 2-Phospho-4-(cytidine 5'-diphospho)-2-C-methyl-D-erythritol + ADP (R05634, EC 2.7.1.148). Catalysed by 4-diphosphocytidyl-2-C-methyl-D-erythritol kinase: ychB (LAW_00761).
(5) 2-Phospho-4-(cytidine 5'-diphospho)-2-C-methyl-D-erythritol <=> 2-C-Methyl-D-erythritol 2,4-cyclodiphosphate. 2-Phospho-4-(cytidine 5'-diphospho)-2-C-methyl-D-erythritol <=> 2-C-Methyl-D-erythritol 2,4-cyclodiphosphate + CMP (R05637, EC 4.6.1.12). Catalysed by 2-C-methyl-D-erythritol 4-phosphate cytidylyltransferase / 2-C-methyl-D-erythritol 2,4-cyclodiphosphate synthase: LAW_00460.
(6) 2-C-Methyl-D-erythritol 2,4-cyclodiphosphate <=> 1-Hydroxy-2-methyl-2-butenyl 4-diphosphate. 2-C-Methyl-D-erythritol 2,4-cyclodiphosphate + 2 Reduced ferredoxin <=> 1-Hydroxy-2-methyl-2-butenyl 4-diphosphate + H2O + 2 Oxidized ferredoxin (R08689, EC 1.17.7.1). Catalysed by (E)-4-hydroxy-3-methylbut-2-enyl-diphosphate synthase: LAW_00023. Alternatively: 1-Hydroxy-2-methyl-2-butenyl 4-diphosphate + H2O + Oxidized flavodoxin <=> 2-C-Methyl-D-erythritol 2,4-cyclodiphosphate + Reduced flavodoxin (R10859, EC 1.17.7.3). Catalysed by (E)-4-hydroxy-3-methylbut-2-enyl-diphosphate synthase: LAW_00023.
(7) 1-Hydroxy-2-methyl-2-butenyl 4-diphosphate <=> Isopentenyl diphosphate. 1-Hydroxy-2-methyl-2-butenyl 4-diphosphate + 2 Reduced ferredoxin + 2 H+ <=> Isopentenyl diphosphate + 2 Oxidized ferredoxin + H2O (R05884, EC 1.17.7.4). Catalysed by 4-hydroxy-3-methylbut-2-en-1-yl diphosphate reductase: lytB (LAW_00754).
(8) Isopentenyl diphosphate <=> Dimethylallyl diphosphate (R01123, EC 5.3.3.2). Catalysed by isopentenyl-diphosphate Delta-isomerase: LAW_01176.

## Lysine biosynthesis, DAP aminotransferase pathway, aspartate => lysine (module M00527, complete in this genome)
(1) L-Aspartate <=> 4-Phospho-L-aspartate. ATP + L-Aspartate <=> ADP + 4-Phospho-L-aspartate (R00480, EC 2.7.2.4). Catalysed by aspartate kinase: lysC (LAW_01039).
(2) 4-Phospho-L-aspartate <=> L-Aspartate 4-semialdehyde. L-Aspartate 4-semialdehyde + Orthophosphate + NADP+ <=> 4-Phospho-L-aspartate + NADPH + H+ (R02291, EC 1.2.1.11). Catalysed by aspartate-semialdehyde dehydrogenase: asd (LAW_00984).
(3) L-Aspartate 4-semialdehyde <=> (2S,4S)-4-Hydroxy-2,3,4,5-tetrahydrodipicolinate. L-Aspartate 4-semialdehyde + Pyruvate <=> (2S,4S)-4-Hydroxy-2,3,4,5-tetrahydrodipicolinate + H2O (R10147, EC 4.3.3.7). Catalysed by 4-hydroxy-tetrahydrodipicolinate synthase: dapA_2 (LAW_00925).
(4) (2S,4S)-4-Hydroxy-2,3,4,5-tetrahydrodipicolinate <=> 2,3,4,5-Tetrahydrodipicolinate. 2,3,4,5-Tetrahydrodipicolinate + NAD+ + H2O <=> (2S,4S)-4-Hydroxy-2,3,4,5-tetrahydrodipicolinate + NADH + H+ (R04198, EC 1.17.1.8). Catalysed by 4-hydroxy-tetrahydrodipicolinate reductase: dapB (LAW_00251). Alternatively: 2,3,4,5-Tetrahydrodipicolinate + NADP+ + H2O <=> (2S,4S)-4-Hydroxy-2,3,4,5-tetrahydrodipicolinate + NADPH + H+ (R04199, EC 1.17.1.8). Catalysed by 4-hydroxy-tetrahydrodipicolinate reductase: dapB.
(5) 2,3,4,5-Tetrahydrodipicolinate <=> LL-2,6-Diaminoheptanedioate. LL-2,6-Diaminoheptanedioate + 2-Oxoglutarate <=> 2,3,4,5-Tetrahydrodipicolinate + L-Glutamate + H2O (R07613, EC 2.6.1.83). Catalysed by LL-diaminopimelate aminotransferase: aspC (LAW_00450).
(6) LL-2,6-Diaminoheptanedioate <=> meso-2,6-Diaminoheptanedioate (R02735, EC 5.1.1.7). Catalysed by diaminopimelate epimerase: dapF (LAW_00924).
(7) meso-2,6-Diaminoheptanedioate <=> L-Lysine. meso-2,6-Diaminoheptanedioate <=> L-Lysine + CO2 (R00451, EC 4.1.1.20). Catalysed by diaminopimelate decarboxylase: lysA (LAW_00571).

## dTDP-L-Rha biosynthesis, Glc-1P => dTDP-L-Rha (module M00793, complete in this genome)
(1) D-Glucose 1-phosphate <=> dTDP-glucose. dTTP + D-Glucose 1-phosphate <=> Diphosphate + dTDP-glucose (R02328, EC 2.7.7.24). Catalysed by glucose-1-phosphate thymidylyltransferase: LAW_00596.
(2) dTDP-glucose <=> dTDP-4-oxo-6-deoxy-D-glucose. dTDP-glucose <=> dTDP-4-oxo-6-deoxy-D-glucose + H2O (R06513, EC 4.2.1.46). Catalysed by dTDP-glucose 4,6-dehydratase: rfbB (LAW_01106).
(3) dTDP-4-oxo-6-deoxy-D-glucose <=> dTDP-4-dehydro-beta-L-rhamnose (R06514, EC 5.1.3.13). Catalysed by dTDP-4-dehydrorhamnose 3,5-epimerase: LAW_30005.
(4) dTDP-4-dehydro-beta-L-rhamnose <=> dTDP-L-rhamnose. dTDP-L-rhamnose + NADP+ <=> dTDP-4-dehydro-beta-L-rhamnose + NADPH + H+ (R02777, EC 1.1.1.133). Catalysed by dTDP-4-dehydrorhamnose reductase: rfbD (LAW_01105).

## C10-C20 isoprenoid biosynthesis, bacteria (module M00364, complete in this genome)
(1) Dimethylallyl diphosphate + Isopentenyl diphosphate <=> Geranyl diphosphate. Dimethylallyl diphosphate + Isopentenyl diphosphate <=> Diphosphate + Geranyl diphosphate (R01658, EC 2.5.1.1). Catalysed by geranylgeranyl diphosphate synthase, type II: LAW_00423.
(2) Geranyl diphosphate + Isopentenyl diphosphate <=> trans,trans-Farnesyl diphosphate. Geranyl diphosphate + Isopentenyl diphosphate <=> Diphosphate + trans,trans-Farnesyl diphosphate (R02003, EC 2.5.1.10). Catalysed by geranylgeranyl diphosphate synthase, type II: LAW_00423.
(3) trans,trans-Farnesyl diphosphate + Isopentenyl diphosphate <=> Geranylgeranyl diphosphate. trans,trans-Farnesyl diphosphate + Isopentenyl diphosphate <=> Diphosphate + Geranylgeranyl diphosphate (R02061, EC 2.5.1.29). Catalysed by geranylgeranyl diphosphate synthase, type II: LAW_00423.

## Heme biosynthesis, archaea, siroheme => heme (module M00847, complete in this genome)
(1) Siroheme <=> 12,18-Didecarboxysiroheme. Siroheme <=> 12,18-Didecarboxysiroheme + 2 CO2 (R12000, EC 4.1.1.111). Catalysed by siroheme decarboxylase: LAW_00210, LAW_00936.
(2) 12,18-Didecarboxysiroheme <=> Fe-coproporphyrin III (R12001). Catalysed by Fe-coproporphyrin III synthase: LAW_00207.
(3) Fe-coproporphyrin III <=> Heme. Fe-coproporphyrin III + 2 S-Adenosyl-L-methionine <=> Heme + 2 CO2 + 2 5'-Deoxyadenosine + 2 L-Methionine (R12002, EC 1.3.98.6). Catalysed by AdoMet-dependent heme synthase: LAW_00209.

## Riboflavin biosynthesis, plants and bacteria, GTP => riboflavin/FMN/FAD (module M00125, partly present)
(1) GTP <=> 2,5-Diamino-6-(5-phospho-D-ribosylamino)pyrimidin-4(3H)-one. GTP + 4 H2O <=> Formate + 2,5-Diamino-6-(5-phospho-D-ribosylamino)pyrimidin-4(3H)-one + 2 Orthophosphate (R00425, EC 3.5.4.25). Catalysed by 3,4-dihydroxy 2-butanone 4-phosphate synthase / GTP cyclohydrolase II: ribA (LAW_00155).
(2) 2,5-Diamino-6-(5-phospho-D-ribosylamino)pyrimidin-4(3H)-one <=> 5-Amino-6-(5'-phosphoribosylamino)uracil. 2,5-Diamino-6-(5-phospho-D-ribosylamino)pyrimidin-4(3H)-one + H2O <=> 5-Amino-6-(5'-phosphoribosylamino)uracil + Ammonia (R03459, EC 3.5.4.26). Catalysed by diaminohydroxyphosphoribosylaminopyrimidine deaminase / 5-amino-6-(5-phosphoribosylamino)uracil reductase: ribD (LAW_00157).
(3) 5-Amino-6-(5'-phosphoribosylamino)uracil <=> 5-Amino-6-(5'-phospho-D-ribitylamino)uracil. 5-Amino-6-(5'-phospho-D-ribitylamino)uracil + NADP+ <=> 5-Amino-6-(5'-phosphoribosylamino)uracil + NADPH + H+ (R03458, EC 1.1.1.193). Catalysed by diaminohydroxyphosphoribosylaminopyrimidine deaminase / 5-amino-6-(5-phosphoribosylamino)uracil reductase: ribD.
(4) 5-Amino-6-(5'-phospho-D-ribitylamino)uracil <=> 5-Amino-6-(1-D-ribitylamino)uracil. Reaction R07280. No gene is listed for this step.
(5) New starting compound: D-Ribulose 5-phosphate <=> L-3,4-Dihydroxybutan-2-one 4-phosphate. D-Ribulose 5-phosphate <=> L-3,4-Dihydroxybutan-2-one 4-phosphate + Formate (R07281, EC 4.1.99.12). Catalysed by 3,4-dihydroxy 2-butanone 4-phosphate synthase / GTP cyclohydrolase II: ribA.
(6) 5-Amino-6-(1-D-ribitylamino)uracil + L-3,4-Dihydroxybutan-2-one 4-phosphate <=> 6,7-Dimethyl-8-(D-ribityl)lumazine. 5-Amino-6-(1-D-ribitylamino)uracil + L-3,4-Dihydroxybutan-2-one 4-phosphate <=> 6,7-Dimethyl-8-(D-ribityl)lumazine + 2 H2O + Orthophosphate (R04457, EC 2.5.1.78). Catalysed by 6,7-dimethyl-8-ribityllumazine synthase: ribH (LAW_00154).
(7) 6,7-Dimethyl-8-(D-ribityl)lumazine <=> Riboflavin. 2 6,7-Dimethyl-8-(D-ribityl)lumazine <=> Riboflavin + 5-Amino-6-(1-D-ribitylamino)uracil (R00066, EC 2.5.1.9). Catalysed by riboflavin synthase: ribE (LAW_00156).
(8) Riboflavin <=> FMN. ATP + Riboflavin <=> ADP + FMN (R00549, EC 2.7.1.26). Catalysed by riboflavin kinase / FMN adenylyltransferase: ribF (LAW_00735).
(9) FMN <=> FAD. ATP + FMN <=> Diphosphate + FAD (R00161, EC 2.7.7.2). Catalysed by riboflavin kinase / FMN adenylyltransferase: ribF.

## Siroheme biosynthesis, glutamyl-tRNA => siroheme (module M00846, partly present)
(1) L-Glutamyl-tRNA(Glu) <=> (S)-4-Amino-5-oxopentanoate. L-Glutamyl-tRNA(Glu) + NADPH + H+ <=> (S)-4-Amino-5-oxopentanoate + tRNA(Glu) + NADP+ (R04109, EC 1.2.1.70). Catalysed by glutamyl-tRNA reductase: hemA (LAW_00333).
(2) (S)-4-Amino-5-oxopentanoate <=> 5-Aminolevulinate. 5-Aminolevulinate <=> (S)-4-Amino-5-oxopentanoate (R02272, EC 5.4.3.8). Catalysed by glutamate-1-semialdehyde 2,1-aminomutase: hemL (LAW_00935).
(3) 5-Aminolevulinate <=> Porphobilinogen. 2 5-Aminolevulinate <=> Porphobilinogen + 2 H2O (R00036, EC 4.2.1.24). Catalysed by porphobilinogen synthase: hemB (LAW_00208).
(4) Porphobilinogen <=> Hydroxymethylbilane. 4 Porphobilinogen + H2O <=> Hydroxymethylbilane + 4 Ammonia (R00084, EC 2.5.1.61). Catalysed by hydroxymethylbilane synthase: hemC (LAW_01048).
(5) Hydroxymethylbilane <=> Uroporphyrinogen III. Hydroxymethylbilane <=> Uroporphyrinogen III + H2O (R03165, EC 4.2.1.75). Catalysed by uroporphyrinogen III methyltransferase / synthase: LAW_00116.
(6) Uroporphyrinogen III <=> Precorrin 2. 2 S-Adenosyl-L-methionine + Uroporphyrinogen III <=> 2 S-Adenosyl-L-homocysteine + Precorrin 2 (R03194, EC 2.1.1.107). Catalysed by uroporphyrinogen III methyltransferase / synthase: LAW_00116.
(7) Precorrin 2 <=> Sirohydrochlorin. Precorrin 2 + NAD+ <=> Sirohydrochlorin + NADH + H+ (R03947, EC 1.3.1.76). Catalysed by precorrin-2 dehydrogenase: cysG (LAW_00331).
(8) Sirohydrochlorin <=> Siroheme. Reaction R02864. No gene is listed for this step.

## Tryptophan biosynthesis, chorismate => tryptophan (module M00023, partly present)
(1) Chorismate <=> Anthranilate. Reaction R00985 or R00986. No gene is listed for this step.
(2) Anthranilate <=> N-(5-Phospho-D-ribosyl)anthranilate. N-(5-Phospho-D-ribosyl)anthranilate + Diphosphate <=> Anthranilate + 5-Phospho-alpha-D-ribose 1-diphosphate (R01073, EC 2.4.2.18). Catalysed by anthranilate phosphoribosyltransferase: trpD (LAW_00430).
(3) N-(5-Phospho-D-ribosyl)anthranilate <=> 1-(2-Carboxyphenylamino)-1-deoxy-D-ribulose 5-phosphate (R03509, EC 5.3.1.24). Catalysed by phosphoribosylanthranilate isomerase: trpF (LAW_00428).
(4) 1-(2-Carboxyphenylamino)-1-deoxy-D-ribulose 5-phosphate <=> Indoleglycerol phosphate. 1-(2-Carboxyphenylamino)-1-deoxy-D-ribulose 5-phosphate <=> Indoleglycerol phosphate + CO2 + H2O (R03508, EC 4.1.1.48). Catalysed by indole-3-glycerol phosphate synthase: trpC (LAW_00429).
(5) Indoleglycerol phosphate <=> L-Tryptophan. L-Serine + Indoleglycerol phosphate <=> L-Tryptophan + D-Glyceraldehyde 3-phosphate + H2O (R02722, EC 4.2.1.20). Catalysed by tryptophan synthase alpha chain: trpA (LAW_00426); tryptophan synthase beta chain: trpB (LAW_00427).

## Ornithine-ammonia cycle (module M00978, partly present)
(1) Ammonia <=> L-Glutamine. Reaction R00253. No gene is listed for this step.
(2) L-Glutamine <=> Carbamoyl phosphate. 2 ATP + L-Glutamine + HCO3- + H2O <=> 2 ADP + Orthophosphate + L-Glutamate + Carbamoyl phosphate (R00575, EC 6.3.5.5). Catalysed by carbamoyl-phosphate synthase large subunit: carB (LAW_00971); carbamoyl-phosphate synthase small subunit: carA (LAW_01026).
(3) Carbamoyl phosphate <=> L-Citrulline. Carbamoyl phosphate + L-Ornithine <=> Orthophosphate + L-Citrulline (R01398, EC 2.1.3.3). Catalysed by ornithine carbamoyltransferase: argF (LAW_01155).
(4) L-Citrulline <=> N-(L-Arginino)succinate. ATP + L-Citrulline + L-Aspartate <=> AMP + Diphosphate + N-(L-Arginino)succinate (R01954, EC 6.3.4.5). Catalysed by argininosuccinate synthase: argG (LAW_00679).
(5) N-(L-Arginino)succinate <=> L-Arginine. N-(L-Arginino)succinate <=> Fumarate + L-Arginine (R01086, EC 4.3.2.1). Catalysed by argininosuccinate lyase: argH (LAW_00680).
(6) L-Arginine <=> CO2 + Ammonia. Reaction R13308. No gene is listed for this step.

## Further reactions
- 2-Succinylbenzoate <=> 2-Succinylbenzoyl-CoA. ATP + 2-Succinylbenzoate + CoA <=> AMP + Diphosphate + 2-Succinylbenzoyl-CoA (R04030, EC 6.2.1.26). Catalysed by o-succinylbenzoate---CoA ligase: menE (LAW_00836).
- 2-Succinylbenzoyl-CoA <=> 1,4-Dihydroxy-2-naphthoyl-CoA. 2-Succinylbenzoyl-CoA <=> 1,4-Dihydroxy-2-naphthoyl-CoA + H2O (R07263, EC 4.1.3.36). Catalysed by naphthoate synthase: menB (LAW_00837).
- Pyruvate <=> (S)-2-Acetolactate. (S)-2-Acetolactate + CO2 <=> 2 Pyruvate (R00226, EC 2.2.1.6). Catalysed by acetolactate synthase I/II/III large subunit: LAW_00105.
- 3-Methyl-2-oxobutanoic acid <=> L-Valine. L-Valine + 2-Oxoglutarate <=> 3-Methyl-2-oxobutanoic acid + L-Glutamate (R01214, EC 2.6.1.42). Catalysed by branched-chain amino acid aminotransferase: ilvE (LAW_00945), LAW_00983.
- 2-Oxobutanoate <=> (S)-2-Aceto-2-hydroxybutanoate. Pyruvate + 2-Oxobutanoate <=> (S)-2-Aceto-2-hydroxybutanoate + CO2 (R08648, EC 2.2.1.6). Catalysed by acetolactate synthase I/II/III large subunit: LAW_00105.
- (S)-3-Methyl-2-oxopentanoic acid <=> L-Isoleucine. L-Isoleucine + 2-Oxoglutarate <=> (S)-3-Methyl-2-oxopentanoic acid + L-Glutamate (R02199, EC 2.6.1.42). Catalysed by branched-chain amino acid aminotransferase: ilvE, LAW_00983.
- L-Histidinol phosphate <=> L-Histidinol. L-Histidinol phosphate + H2O <=> L-Histidinol + Orthophosphate (R03013, EC 3.1.3.15). Catalysed by histidinol-phosphatase (PHP family): hisB (LAW_00751).
- L-Glutamate <=> L-Glutamyl-tRNA(Glu). tRNA(Glu) + L-Glutamate + ATP <=> L-Glutamyl-tRNA(Glu) + Diphosphate + AMP (R05578, EC 6.1.1.17). Catalysed by glutamyl-tRNA synthetase: gltX (LAW_00476).
- 2-Phosphoglycolate <=> Glycolate. 2-Phosphoglycolate + H2O <=> Glycolate + Orthophosphate (R01334, EC 3.1.3.18). Catalysed by phosphoglycolate phosphatase: LAW_00378.
- Hydrogen peroxide <=> Oxygen. 2 Hydrogen peroxide <=> Oxygen + 2 H2O (R00009, EC 1.11.1.6). Catalysed by catalase: katE (LAW_00872).
- Glycine <=> L-Serine. 5,10-Methylenetetrahydrofolate + Glycine + H2O <=> Tetrahydrofolate + L-Serine (R00945, EC 2.1.2.1). Catalysed by glycine hydroxymethyltransferase: glyA (LAW_00159).
- Hydroxypyruvate <=> D-Glycerate. D-Glycerate + NAD+ <=> Hydroxypyruvate + NADH + H+ (R01388, EC 1.1.1.29). Catalysed by glycerate dehydrogenase: LAW_01081.
- 1,4-Dihydroxy-2-naphthoate + all-trans-Polyprenyl diphosphate <=> Demethylmenaquinol. all-trans-Polyprenyl diphosphate + 1,4-Dihydroxy-2-naphthoate <=> Demethylmenaquinol + Diphosphate + CO2 (R10757, EC 2.5.1.74). Catalysed by 1,4-dihydroxy-2-naphthoate polyprenyltransferase: menA (LAW_00783), LAW_00785.
- Demethylmenaquinol <=> Menaquinol. Demethylmenaquinol + S-Adenosyl-L-methionine <=> Menaquinol + S-Adenosyl-L-homocysteine (R09736, EC 2.1.1.163). Catalysed by demethylmenaquinone methyltransferase / 2-methoxy-6-polyprenyl-1,4-benzoquinol methylase: LAW_00016.
- 2-Methoxy-6-all-trans-polyprenyl-1,4-benzoquinol <=> 5-Methoxy-2-methyl-3-(all-trans-polyprenyl)benzene-1,4-diol. S-Adenosyl-L-methionine + 2-Methoxy-6-all-trans-polyprenyl-1,4-benzoquinol <=> S-Adenosyl-L-homocysteine + 5-Methoxy-2-methyl-3-(all-trans-polyprenyl)benzene-1,4-diol (R09737, EC 2.1.1.201). Catalysed by demethylmenaquinone methyltransferase / 2-methoxy-6-polyprenyl-1,4-benzoquinol methylase: LAW_00016.
- D-Fructose 6-phosphate <=> D-Mannose 6-phosphate. D-Mannose 6-phosphate <=> D-Fructose 6-phosphate (R00772, EC 5.3.1.8). Catalysed by mannose-1-phosphate guanylyltransferase / mannose-6-phosphate isomerase: manC (LAW_01020).
- D-Mannose 6-phosphate <=> D-Mannose 1-phosphate (R01818, EC 5.4.2.8). Catalysed by phosphomannomutase / phosphoglucomutase: LAW_00698.
- D-Mannose 1-phosphate <=> GDP-mannose. GTP + D-Mannose 1-phosphate <=> Diphosphate + GDP-mannose (R00885, EC 2.7.7.13). Catalysed by mannose-1-phosphate guanylyltransferase / mannose-6-phosphate isomerase: manC.
- Anthraniloyl-CoA <=> 2-Methylquinolin-4-ol. Anthraniloyl-CoA + 2 Malonyl-CoA <=> 2-Methylquinolin-4-ol + 3 CO2 + 3 CoA (R12049, EC 2.3.1.-). Catalysed by acyl carrier protein: LAW_00161.
- Indoleglycerol phosphate <=> Indole. Indoleglycerol phosphate <=> Indole + D-Glyceraldehyde 3-phosphate (R02340, EC 4.2.1.20). Catalysed by tryptophan synthase alpha chain: trpA; tryptophan synthase beta chain: trpB.
- L-Methionine <=> S-Adenosyl-L-methionine. Orthophosphate + Diphosphate + S-Adenosyl-L-methionine <=> ATP + L-Methionine + H2O (R00177, EC 2.5.1.6). Catalysed by S-adenosylmethionine synthetase: metK (LAW_00752).
- Shikimate <=> Shikimate 3-phosphate. ATP + Shikimate <=> ADP + Shikimate 3-phosphate (R02412, EC 2.7.1.71). Catalysed by shikimate kinase: aroK (LAW_00682).
- L-Aspartate <=> beta-Alanine. L-Aspartate <=> beta-Alanine + CO2 (R00489, EC 4.1.1.15). Catalysed by glutamate decarboxylase: LAW_00269.
- trans,trans-Farnesyl diphosphate <=> di-trans,poly-cis-Undecaprenyl diphosphate. trans,trans-Farnesyl diphosphate + 8 Isopentenyl diphosphate <=> di-trans,poly-cis-Undecaprenyl diphosphate + 8 Diphosphate (R06447, EC 2.5.1.31). Catalysed by undecaprenyl diphosphate synthase: LAW_00399.
- trans,trans-Farnesyl diphosphate <=> all-trans-Octaprenyl diphosphate. trans,trans-Farnesyl diphosphate + 5 Isopentenyl diphosphate <=> all-trans-Octaprenyl diphosphate + 5 Diphosphate (R09248, EC 2.5.1.90). Catalysed by octaprenyl-diphosphate synthase: LAW_00530.
